cholesterol degradation to androstenedione II (cholesterol dehydrogenase) in an organism or community that the file does not name
Subsystem of C_acetobutylicum (DriesClose/Validation-PaRMMoSaHN), a genome-scale metabolic model of an organism or community that the file does not name. It holds 41 reactions and 4 genes.

- CoA + 3-Oxoadipyl-CoA -> Acetyl-CoA + Succinyl-CoA in the cytosol. Succinyl-CoA:acetyl-CoA C-acyltransferase (EC 2.3.1.9, 2.3.1.16), encoded by BCPNCO_14705 or BCPNCO_19510.
- Acetyl-CoA + Propionyl-CoA <-> CoA + 2-Methylacetoacetyl-CoA in the cytosol. acetyl-CoA:propanoyl-CoA 2-C-acetyltransferase (EC 2.3.1.9, 2.3.1.16), encoded by BCPNCO_14705 or BCPNCO_19510.
- Acetyl-CoA + Butyryl-CoA <-> CoA + 3-Oxohexanoyl-CoA in the cytosol. butanoyl-CoA:acetyl-CoA C-butanoyltransferase (EC 2.3.1.9, 2.3.1.16), encoded by BCPNCO_14705 or BCPNCO_19510.
- NAD + (S)-Hydroxyhexanoyl-CoA <-> H+ + NADH + 3-Oxohexanoyl-CoA in the cytosol. (S)-Hydroxyhexanoyl-CoA:NAD+ oxidoreductase (EC 1.1.1.35), encoded by BCPNCO_13885.
- Acetyl-CoA + Octanoyl-CoA <-> CoA + 3-Oxodecanoyl-CoA in the cytosol. Octanoyl-CoA:acetyl-CoA C-acyltransferase (EC 2.3.1.9, 2.3.1.16), encoded by BCPNCO_14705 or BCPNCO_19510.
- NAD + (S)-Hydroxydecanoyl-CoA <-> H+ + NADH + 3-Oxodecanoyl-CoA in the cytosol. (S)-Hydroxydecanoyl-CoA:NAD+ oxidoreductase (EC 1.1.1.35), encoded by BCPNCO_13885.
- Acetyl-CoA + Myristoyl-CoA <-> CoA + 3-Oxopalmitoyl-CoA in the cytosol. myristoyl-CoA:acetylCoA C-myristoyltransferase (EC 2.3.1.9, 2.3.1.16), encoded by BCPNCO_14705 or BCPNCO_19510.
- NAD + (S)-3-Hydroxyhexadecanoyl-CoA <-> H+ + NADH + 3-Oxopalmitoyl-CoA in the cytosol. (S)-3-Hydroxyhexadecanoyl-CoA:NAD+ oxidoreductase (EC 1.1.1.35), encoded by BCPNCO_13885.
- Acetyl-CoA + Decanoyl-CoA <-> CoA + 3-Oxododecanoyl-CoA in the cytosol. Decanoyl-CoA:acetyl-CoA C-acyltransferase (EC 2.3.1.9, 2.3.1.16), encoded by BCPNCO_14705 or BCPNCO_19510.
- NAD + (S)-3-Hydroxydodecanoyl-CoA <-> H+ + NADH + 3-Oxododecanoyl-CoA in the cytosol. (S)-3-Hydroxydodecanoyl-CoA:NAD+ oxidoreductase (EC 1.1.1.35), encoded by BCPNCO_13885.
- Acetyl-CoA + Hexanoyl-CoA <-> CoA + 3-Oxooctanoyl-CoA in the cytosol. Hexanoyl-CoA:acetyl-CoA C-acyltransferase (EC 2.3.1.9, 2.3.1.16), encoded by BCPNCO_14705 or BCPNCO_19510.
- NAD + (S)-Hydroxyoctanoyl-CoA <-> H+ + NADH + 3-Oxooctanoyl-CoA in the cytosol. (S)-Hydroxyoctanoyl-CoA:NAD+ oxidoreductase (EC 1.1.1.35), encoded by BCPNCO_13885.
- CoA + Benzoyl acetyl-CoA <-> H+ + Acetyl-CoA + Benzoyl-CoA in the cytosol. rxn03796 (EC 2.3.1.9, 2.3.1.16), encoded by BCPNCO_14705 or BCPNCO_19510.
- Acetyl-CoA + Acyl-CoA <-> CoA + 3-Oxoacyl-CoA in the cytosol. Acyl-CoA:acetyl-CoA C-acyltransferase (EC 2.3.1.9, 2.3.1.16), encoded by BCPNCO_14705 or BCPNCO_19510.
- NAD + (S)-3-Hydroxyacyl-CoA <-> H+ + NADH + 3-Oxoacyl-CoA in the cytosol. (3S)-3-Hydroxyacyl-CoA:NAD+ oxidoreductase (EC 1.1.1.35), encoded by BCPNCO_13885.
- Acetyl-CoA + Lauroyl-CoA <-> CoA + 3-Oxotetradecanoyl-CoA in the cytosol. Lauroyl-CoA:acetyl-CoA C-acyltransferase (EC 2.3.1.9, 2.3.1.16), encoded by BCPNCO_14705 or BCPNCO_19510.
- H+ + NADH + 3-Oxotetradecanoyl-CoA -> NAD + (S)-3-Hydroxytetradecanoyl-CoA in the cytosol. (S)-3-Hydroxytetradecanoyl-CoA:NAD+ oxidoreductase (EC 1.1.1.35), encoded by BCPNCO_13885.
- Acetyl-CoA + OPC6-CoA <-> CoA + 3-Oxo-OPC8-CoA in the cytosol. rxn07681 (EC 2.3.1.9, 2.3.1.16), encoded by BCPNCO_14705 or BCPNCO_19510.
- NAD + 3-Hydroxy-OPC8-CoA <-> H+ + NADH + 3-Oxo-OPC8-CoA in the cytosol. rxn07680 (EC 1.1.1.35), encoded by BCPNCO_13885.
- Acetyl-CoA + OPC4-CoA <-> CoA + 3-Oxo-OPC6-CoA in the cytosol. rxn07685 (EC 2.3.1.9, 2.3.1.16), encoded by BCPNCO_14705 or BCPNCO_19510.
- NAD + 3-Hydroxy-OPC6-CoA <-> H+ + NADH + 3-Oxo-OPC6-CoA in the cytosol. rxn07684 (EC 1.1.1.35), encoded by BCPNCO_13885.
- Acetyl-CoA + (+)-7-Isojasmonic acid CoA <-> CoA + 3-Oxo-OPC4-CoA in the cytosol. rxn07689 (EC 2.3.1.9, 2.3.1.16), encoded by BCPNCO_14705 or BCPNCO_19510.
- NAD + 3-Hydroxy-OPC4-CoA <-> H+ + NADH + 3-Oxo-OPC4-CoA in the cytosol. rxn07688 (EC 1.1.1.35), encoded by BCPNCO_13885.
- Acetyl-CoA + (4Z,7Z,10Z,13Z,16Z,19Z)-Docosahexaenoyl-CoA <-> CoA + (6Z,9Z,12Z,15Z,18Z,21Z)-3-Oxotetracosahexa-6,9,12,15,18,21-enoyl-CoA in the cytosol. rxn07727 (EC 2.3.1.9, 2.3.1.16), encoded by BCPNCO_14705 or BCPNCO_19510.
- Acetyl-CoA + (4Z,7Z,10Z,13Z,16Z)-Docosapentaenoyl-CoA <-> CoA + (6Z,9Z,12Z,15Z,18Z)-3-Oxotetracosapenta-6,9,12,15,18-enoyl-CoA in the cytosol. rxn07743 (EC 2.3.1.9, 2.3.1.16), encoded by BCPNCO_14705 or BCPNCO_19510.
- CoA + 7-Methyl-3-oxo-6-octenoyl-CoA <-> Acetyl-CoA + 5-Methylhex-4-enoyl-CoA in the cytosol. 7-methyl-3-oxo-6-octenoyl-CoA:acetyl-CoA C-acyltransferase (EC 2.3.1.9, 2.3.1.16), encoded by BCPNCO_14705 or BCPNCO_19510.
- CoA + 5-Methyl-3-oxo-4-hexenoyl-CoA <-> H+ + Acetyl-CoA + Dimethylacryloyl-CoA in the cytosol. 3-methylcrotonyl-CoA:acetyl-CoA C-acyltransferase (EC 2.3.1.9, 2.3.1.16), encoded by BCPNCO_14705 or BCPNCO_19510.
- NAD + (S)-3-Hydroxybutyryl-CoA <-> H+ + NADH + Acetoacetyl-CoA in the cytosol. (S)-3-Hydroxybutanoyl-CoA:NAD+ oxidoreductase (EC 1.1.1.35), encoded by BCPNCO_13885.
- NAD + 3alpha,7alpha,24-Trihydroxy-5beta-cholestanoyl-CoA <-> H+ + NADH + 3alpha,7alpha-Dihydroxy-5beta-24-oxocholestanoyl-CoA in the cytosol. 3alpha,7alpha,24-trihydroxy-5beta-cholestanoyl-CoA:NAD+ oxidoreductase (EC 1.1.1.35), encoded by BCPNCO_13885.
- CoA + 3alpha,7alpha-Dihydroxy-5beta-24-oxocholestanoyl-CoA -> Propionyl-CoA + Chenodeoxyglycocholoyl-CoA in the cytosol. acetyl-CoA C-acyltransferase, putative / 3-ketoacyl-CoA thiolase, putative (EC 2.3.1.9, 2.3.1.16), encoded by BCPNCO_14705 or BCPNCO_19510.
- Propionyl-CoA + Choloyl-CoA <-> CoA + 3alpha,7alpha,12alpha-Trihydroxy-5beta-24-oxocholestanoyl-CoA in the cytosol. 3alpha,7alpha,12alpha-trihydroxy-5beta-cholanoyl-CoA:propanoyl-CoA C-acyltransferase (EC 2.3.1.176, 2.3.1.154), encoded by BCPNCO_19510.
- NAD + 3alpha,7alpha,12alpha,24-Tetrahydroxy-5beta-cholestanoyl-CoA <-> H+ + NADH + 3alpha,7alpha,12alpha-Trihydroxy-5beta-24-oxocholestanoyl-CoA in the cytosol. 3alpha,7alpha,12alpha,24-tetrahydroxy-5beta-cholestanoyl-CoA:NAD+ oxidoreductase (EC 1.1.1.35), encoded by BCPNCO_13885.
- NAD + (24R,25R)-3alpha,7alpha,12alpha,24-Tetrahydroxy-5beta-cholestan-26- oyl-CoA <-> H+ + NADH + 3alpha,7alpha,12alpha-Trihydroxy-5beta-24-oxocholestanoyl-CoA in the cytosol. 3alpha,7alpha,12alpha,24-tetrahydroxy-5beta-cholestanoyl-CoA:NAD+ oxidoreductase (EC 1.1.1.35), encoded by BCPNCO_13885.
- Propionyl-CoA + 4,8,12-Trimethyltridecanoyl-CoA <-> CoA + 3-Oxopristanoyl-CoA in the cytosol. 4,8,12-Trimethyltridecanoyl-CoA:propanoyl-CoA C2-4,8,12-trimethyltridecanoyltransferase (EC 2.3.1.176, 2.3.1.154), encoded by BCPNCO_19510.
- Propionyl-CoA + Chenodeoxycholoyl-CoA <-> CoA + 3alpha,7alpha-Dihydroxy-5beta-24-oxocholestanoyl-CoA in the cytosol. Propanoyl-CoA:acetyl-CoA C-acyltransferase (EC 2.3.1.176, 2.3.1.154), encoded by BCPNCO_19510.
- NAD + (Hydroxymethylphenyl)succinyl-CoA <-> H+ + NADH + Benzoylsuccinyl-CoA in the cytosol. (3S)-3-Hydroxyacyl-CoA:NAD+ oxidoreductase (EC 1.1.1.35), encoded by BCPNCO_13885.
- H+ + NADH + 3-Oxoadipyl-CoA -> NAD + (3S)-3-Hydroxyadipyl-CoA in the cytosol. (S)-3-hydroxyacyl-CoA:NAD+ oxidoreductase (EC 1.1.1.35), encoded by BCPNCO_13885.
- NAD + 3-Hydroxy-5-methylhex-4-enoyl-CoA <-> H+ + NADH + 5-Methyl-3-oxo-4-hexenoyl-CoA in the cytosol. 3-hydroxy-5-methylhex-4-enoyl-CoA:NAD+ oxidoreductase (EC 1.1.1.35), encoded by BCPNCO_13885.
- NAD + (S)-3-Hydroxyoctadecanoyl-CoA -> H+ + NADH + 3-Oxostearoyl-CoA in the cytosol. 3-hydroxyacyl-CoA dehydrogenase (3-oxooctadecanoyl-CoA) (EC 1.1.1.35), encoded by BCPNCO_13885.
- CoA + 3-Oxostearoyl-CoA -> H+ + Acetyl-CoA + Palmitoyl-CoA in the cytosol. 3-ketoacyl-CoA thiolase (EC 2.3.1.9, 2.3.1.16), encoded by BCPNCO_14705 or BCPNCO_19510.
- NAD + (2R)-3-hydroxy-2-methylpropanoate <-> H+ + NADH + (2S)-2-methyl-3-oxopropanoate in the cytosol. 3-Hydroxy-2-methylpropanoate:NAD+ oxidoreductase (EC 1.1.1.35), encoded by BCPNCO_13885 or BCPNCO_17085.

Genes: BCPNCO_14705, BCPNCO_19510, BCPNCO_13885, BCPNCO_17085